One subsystem of The Consensus Genome-Scale Metabolic Model of Yeast (hongzhonglu/digital_cell_course), a genome-scale metabolic model of Saccharomyces cerevisiae S288C: 10 reactions and 10 genes.

- 3-hydroxy-3-methylglutaryl-CoA + 2 H+ + 2 NADPH => (R)-mevalonate + coenzyme A + 2 NADP(+) in the cytoplasm. hydroxymethylglutaryl CoA reductase (EC 1.1.1.34), encoded by HMG2 or HMG1. KEGG R02082; MetaNetX MNXR107304. alternative MetaNetX ID MNXR100659 (PR #220)
- (R)-mevalonate + ATP => (R)-5-phosphomevalonic acid + ADP + H+ in the cytoplasm. mevalonate kinase (atp) (EC 2.7.1.36), encoded by ERG12. KEGG R02245; MetaNetX MNXR101495.
- (R)-5-phosphomevalonic acid + ATP => (R)-5-diphosphomevalonic acid + ADP in the cytoplasm. phosphomevalonate kinase (EC 2.7.4.2), encoded by ERG8. KEGG R03245; MetaNetX MNXR103043.
- (R)-5-diphosphomevalonic acid + ATP => ADP + carbon dioxide + isopentenyl diphosphate + phosphate in the cytoplasm. mevalonate pyrophoshate decarboxylase (EC 4.1.1.33), encoded by MVD1. KEGG R01121; MetaNetX MNXR97776.
- isopentenyl diphosphate + prenyl diphosphate(3-) => diphosphate + geranyl diphosphate in the cytoplasm. dimethylallyltranstransferase (EC 2.5.1.1, 2.5.1.10), encoded by ERG20. KEGG R01658; MetaNetX MNXR97512.
- geranyl diphosphate + isopentenyl diphosphate => farnesyl diphosphate + diphosphate in the cytoplasm. geranyltranstransferase (EC 2.5.1.1, 2.5.1.10), encoded by ERG20. KEGG R02003; MetaNetX MNXR99634.
- isopentenyl diphosphate <=> prenyl diphosphate(3-) in the cytoplasm. isopentenyl-diphosphate D-isomerase (EC 5.3.3.2), encoded by IDI1. KEGG R01123; MetaNetX MNXR100796.
- acetoacetyl-CoA + acetyl-CoA + H2O => 3-hydroxy-3-methylglutaryl-CoA + coenzyme A + H+ in the mitochondrion. hydroxymethylglutaryl CoA synthase (EC 2.3.3.10), encoded by ERG13. KEGG R01978; MetaNetX MNXR107257.
- isopentenyl diphosphate + pentaprenyl diphosphate => diphosphate + hexaprenyl diphosphate in the mitochondrion. trans-pentaprenyltranstransferase (EC 2.5.1.-), encoded by COQ1. PMID 2198286. KEGG R05613; MetaNetX MNXR103150.
- S-adenosyl-L-methionine + Protein C-terminal S-farnesyl-L-cysteine <=> S-adenosyl-L-homocysteine + Protein C-terminal S-farnesyl-L-cysteine methyl ester in the cytoplasm. S-Adenosyl-L-methionine:protein-C-terminal-S-farnesyl-L-cysteine O-methyltransferase (EC 2.1.1.100), encoded by STE14. KEGG R04496; MetaNetX MNXR108926. added after new annotation (PR #142)

Genes: ERG20, HMG2, HMG1, ERG13, IDI1, ERG12, MVD1, ERG8, COQ1, STE14

Subsystem: Terpenoid backbone biosynthesis